Achromobacter xylosoxidans GCA_900475575.1 (cristalzucsd/Achromobacter_xylosoxidans): Lipopolysaccharide Biosynthesis / Recycling
Organism: Achromobacter xylosoxidans
41 reactions and 34 genes.
The model file names no subsystems; reactions are grouped by the subsystem or pathway that their identifiers have in BiGG, VMH, KEGG or MetaCyc, so a group may be only a fragment of its pathway.

1. Glucosyltransferase I (LPS core synthesis)
   Inner core oligosaccharide lipid A (E coli) + UDPglucose → H+ + Glucosyl-inner core oligosaccharide lipid A + UDP  (cytoplasm)
   Genes: G_SQG71453__46__1

2. Glucosyltransferase III (LPS core synthesis)
   Glucosyl-galactosyl-glucosyl-inner core oligosaccharide lipid A + UDPglucose → H+ + Glucosyl-glucosyl-galactosyl-glucosyl-inner core oligosaccharide lipid A + UDP  (cytoplasm)
   Genes: G_SQG71455__46__1

3. Heptosyltransferase IV (LPS core synthesis), EC 2.4.1.56
   ADP-L-glycero-D-manno-heptose + Glucosyl-glucosyl-galactosyl-glucosyl-inner core oligosaccharide lipid A → H+ + ADP + Core oligosaccharide lipid A  (cytoplasm)
   Genes: G_SQG71550__46__1

4. Core oligosaccharide lipid A transport via ABC system (periplasm)
   ATP [cytoplasm] + H2O [cytoplasm] + Core oligosaccharide lipid A [cytoplasm] → H+ [cytoplasm] + ADP [cytoplasm] + Phosphate [cytoplasm] + Core oligosaccharide lipid A [periplasm]
   Genes: G_SQG71462__46__1

5. Core oligosaccharide lipid A transport via ABC system (periplasm to extracellular)
   ATP [cytoplasm] + Core oligosaccharide lipid A [periplasm] + H2O [cytoplasm] → H+ [cytoplasm] + ADP [cytoplasm] + Phosphate [cytoplasm] + Core oligosaccharide lipid A [extracellular]
   Genes: (G_SQG76794__46__1 or G_SQG76794__46__1) and G_SQG77971__46__1 and G_SQG77970__46__1 and G_SQG71041__46__1 and G_SQG70209__46__1 and G_SQG77969__46__1 and G_SQG70450__46__1

6. Core oligosaccharide lipid A:hexadecanoate transferase (n-C16:0) (extracellular membrane)
   H+ + Core oligosaccharide lipid A + Hexadecanoate (n-C16:0) → Hepta-acylated core oligosaccharide lipid A (E. coli) + H2O  (extracellular)
   Genes: G_SQG70406__46__1

7. KDO(2)-lipid IV A transport via ABC system (periplasm to extracellular)
   ATP [cytoplasm] + KDO(2)-lipid IV(A) [periplasm] + H2O [cytoplasm] → H+ [cytoplasm] + ADP [cytoplasm] + Phosphate [cytoplasm] + KDO(2)-lipid IV(A) [extracellular]
   Genes: G_SQG77971__46__1

8. Arabinose modified core oligosaccharide lipid A transport via ABC system (periplasm to extracellular)
   ATP [cytoplasm] + 4-Amino-4-deoxy-L-arabinose modified core oligosaccharide lipid A [periplasm] + H2O [cytoplasm] → H+ [cytoplasm] + ADP [cytoplasm] + Phosphate [cytoplasm] + 4-Amino-4-deoxy-L-arabinose modified core oligosaccharide lipid A [extracellular]
   Genes: G_SQG77971__46__1

9. Core oligosaccharide lipid A diphosphate transport via ABC system (periplasm to extracellular)
   Core oligosaccharide lipid A diphosphate [periplasm] + ATP [cytoplasm] + H2O [cytoplasm] → H+ [cytoplasm] + ADP [cytoplasm] + Phosphate [cytoplasm] + Core oligosaccharide lipid A diphosphate [extracellular]
   Genes: G_SQG77971__46__1

10. Sedoheptulose 7-phosphate isomerase, EC 5.3.1.28
   Sedoheptulose 7-phosphate → D-Glycero-D-manno-heptose 7-phosphate  (cytoplasm)
   Genes: G_SQG77983__46__1

11. D-glycero-D-manno-heptose 7-phosphate kinase
   ATP + D-Glycero-D-manno-heptose 7-phosphate → H+ + ADP + D-Glycero-D-manno-heptose 1,7-bisphosphate  (cytoplasm)
   Genes: G_SQG71180__46__1

12. D-glycero-D-manno-heptose 1,7-bisphosphate phosphatase
   H2O + D-Glycero-D-manno-heptose 1,7-bisphosphate → Phosphate + D-Glycero-D-manno-heptose 1-phosphate  (cytoplasm)
   Genes: G_SQG70462__46__1

13. D-glycero-D-manno-hepose 1-phosphate adenyltransferase, EC 2.7.7.70
   H+ + ATP + D-Glycero-D-manno-heptose 1-phosphate → Diphosphate + ADP-D-glycero-D-manno-heptose  (cytoplasm)
   Genes: G_SQG70091__46__1 or G_SQG71180__46__1

14. ADP-D-glycero-D-manno-heptose epimerase, EC 5.1.3.20
   ADP-D-glycero-D-manno-heptose → ADP-L-glycero-D-manno-heptose  (cytoplasm)
   Genes: G_SQG71181__46__1

15. Heptosyltransferase I (LPS core synthesis), EC 2.4
   ADP-L-glycero-D-manno-heptose + KDO(2)-lipid (A) → H+ + Heptosyl-kdo2-lipidA + ADP  (cytoplasm)
   Genes: G_SQG78100__46__1

16. Heptosyltransferase III (LPS core synthesis)
   ADP-L-glycero-D-manno-heptose + Phospho-heptosyl-heptosyl-kdo2-lipidA → Heptosyl-phospho-heptosyl-heptosyl-kdo2-lipidA + H+ + ADP  (cytoplasm)
   Genes: G_SQG78100__46__1

17. Undecaprenyl phosphate-L-Ara4FN transferase
   Uridine 5''-diphospho-{beta}-4-deoxy-4-formamido-L-arabinose + Undecaprenyl phosphate → Undecaprenyl phosphate-4-amino-4-formyl-L-arabinose + UDP  (cytoplasm)
   Genes: G_SQG70315__46__1

18. Phosphoethanolamine lipid A transport via ABC system (periplasm to extracellular)
   ATP [cytoplasm] + Phosphoethanolamine KDO(2)-lipid (A) [periplasm] + H2O [cytoplasm] → H+ [cytoplasm] + ADP [cytoplasm] + Phosphate [cytoplasm] + Phosphoethanolamine KDO(2)-lipid (A) [extracellular]
   Genes: G_SQG69604__46__1

19. UDP-N-acetylglucosamine acyltransferase, EC 2.3.1.129
   UDP-N-acetyl-D-glucosamine + (R)-3-Hydroxytetradecanoyl-[acyl-carrier protein] ⇌ UDP-3-O-(3-hydroxytetradecanoyl)-N-acetylglucosamine + Acyl carrier protein  (cytoplasm)
   Genes: G_SQG72042__46__1

20. UDP-3-O-acetylglucosamine deacetylase, EC 3.5.1.108
   UDP-3-O-(3-hydroxytetradecanoyl)-N-acetylglucosamine + H2O → Acetate + UDP-3-O-(3-hydroxytetradecanoyl)-D-glucosamine  (cytoplasm)
   Genes: G_SQG70394__46__1

21. UDP-3-O-(3-hydroxymyristoyl)glucosamine acyltransferase, EC 2.3.1.191
   UDP-3-O-(3-hydroxytetradecanoyl)-D-glucosamine + (R)-3-Hydroxytetradecanoyl-[acyl-carrier protein] → H+ + UDP-2,3-bis(3-hydroxytetradecanoyl)glucosamine + Acyl carrier protein  (cytoplasm)
   Genes: G_SQG72040__46__1

22. UDP-sugar hydrolase, EC 3.6.1.54
   UDP-2,3-bis(3-hydroxytetradecanoyl)glucosamine + H2O → 2 H+ + UMP + 2,3-Bis(3-hydroxytetradecanoyl)-beta-D-glucosaminyl 1-phosphate  (cytoplasm)
   Genes: G_SQG76536__46__1

23. Lipid A disaccaride synthase, EC 2.4.1.182
   2,3-Bis(3-hydroxytetradecanoyl)-beta-D-glucosaminyl 1-phosphate + UDP-2,3-bis(3-hydroxytetradecanoyl)glucosamine → H+ + Lipid A Disaccharide + UDP  (cytoplasm)
   Genes: G_SQG72043__46__1

24. Tetraacyldisaccharide 4'kinase, EC 2.7.1.130
   ATP + Lipid A Disaccharide → H+ + ADP + 2,3,2'3'-Tetrakis(beta-hydroxymyristoyl)-D-glucosaminyl-1,6-beta-D-glucosamine 1,4'-bisphosphate  (cytoplasm)
   Genes: G_SQG75857__46__1

25. 3-deoxy-D-manno-octulosonic acid transferase, EC 2.4.99.12
   CMP-3-deoxy-D-manno-octulosonate + 2,3,2'3'-Tetrakis(beta-hydroxymyristoyl)-D-glucosaminyl-1,6-beta-D-glucosamine 1,4'-bisphosphate → H+ + CMP + KDO-lipid IV(A)  (cytoplasm)
   Genes: G_SQG78099__46__1

26. 3-deoxy-D-manno-octulosonic acid transferase, EC 2.4.99.13
   CMP-3-deoxy-D-manno-octulosonate + KDO-lipid IV(A) → H+ + CMP + KDO(2)-lipid IV(A)  (cytoplasm)
   Genes: G_SQG78099__46__1

27. Endotoxin Synthesis (palmitoleoyl ACP)
   Cis-hexadec-9-enoyl-[acyl-carrier protein] (n-C16:1) + KDO(2)-lipid IV(A) → KDO(2)-lipid IV(A) with palmitoleoyl + Acyl carrier protein  (cytoplasm)
   Genes: G_SQG78068__46__1

28. Endotoxin Synthesis (myristoyl transferase)
   KDO(2)-lipid IV(A) with palmitoleoyl + Myristoyl-ACP (n-C14:0ACP) → Cold adapted KDO(2)-lipid (A) + Acyl carrier protein  (cytoplasm)
   Genes: G_SQG78068__46__1

29. Lipid (cold) A transport via ABC system (periplasm)
   ATP [cytoplasm] + H2O [cytoplasm] + Cold adapted KDO(2)-lipid (A) [cytoplasm] → H+ [cytoplasm] + Cold adapted KDO(2)-lipid (A) [periplasm] + ADP [cytoplasm] + Phosphate [cytoplasm]
   Genes: G_SQG71462__46__1

30. Cold lipid A transport via ABC system (periplasm to extracellular)
   Cold adapted KDO(2)-lipid (A) [periplasm] + ATP [cytoplasm] + H2O [cytoplasm] → H+ [cytoplasm] + ADP [cytoplasm] + Cold adapted KDO(2)-lipid (A) [extracellular] + Phosphate [cytoplasm]
   Genes: G_SQG77971__46__1

31. Endotoxin Synthesis (lauroyl transferase), EC 2.3.1.241
   Dodecanoyl-ACP (n-C12:0ACP) + KDO(2)-lipid IV(A) → KDO(2)-lipid IV(A) with laurate + Acyl carrier protein  (cytoplasm)
   Genes: G_SQG78067__46__1 or G_SQG78067__46__1

32. Endotoxin Synthesis (myristoyl transferase), EC 2.3.1.243
   KDO(2)-lipid IV(A) with laurate + Myristoyl-ACP (n-C14:0ACP) → KDO(2)-lipid (A) + Acyl carrier protein  (cytoplasm)
   Genes: G_SQG78068__46__1

33. Lipid A transport via ABC system (periplasm)
   KDO(2)-lipid (A) [cytoplasm] + ATP [cytoplasm] + H2O [cytoplasm] → H+ [cytoplasm] + ADP [cytoplasm] + Phosphate [cytoplasm] + KDO(2)-lipid (A) [periplasm]
   Genes: G_SQG71462__46__1

34. Lipid A transport via ABC system (periplasm to extracellular)
   KDO(2)-lipid (A) [periplasm] + ATP [cytoplasm] + H2O [cytoplasm] → H+ [cytoplasm] + ADP [cytoplasm] + Phosphate [cytoplasm] + KDO(2)-lipid (A) [extracellular]
   Genes: (G_SQG76794__46__1 or G_SQG76794__46__1) and G_SQG77971__46__1 and G_SQG77970__46__1 and G_SQG71041__46__1 and G_SQG70209__46__1 and G_SQG77969__46__1 and G_SQG70450__46__1

35. Lipid A:hexadecanoate transferase (n-C16:0) (extracellular membrane)
   H+ + KDO(2)-lipid (A) + Hexadecanoate (n-C16:0) → Hepta-acylated KDO(2)-lipid (A) + H2O  (extracellular)
   Genes: G_SQG70406__46__1

36. 3-deoxy -D-manno-octulosonic -acid 8-phosphate synthase, EC 2.5.1.55
   Phosphoenolpyruvate + H2O + D-Arabinose 5-phosphate → Phosphate + 3-Deoxy-D-manno-octulosonate 8-phosphate  (cytoplasm)
   Genes: G_SQG75594__46__1

37. 3-deoxy-manno-octulosonate-8-phosphatase, EC 3.1.3.45
   H2O + 3-Deoxy-D-manno-octulosonate 8-phosphate → Phosphate + 3-Deoxy-D-manno-2-octulosonate  (cytoplasm)
   Genes: G_SQG77968__46__1

38. 3-deoxy-manno-octulosonate cytidylyltransferase, EC 2.7.7.38
   CTP + 3-Deoxy-D-manno-2-octulosonate → Diphosphate + CMP-3-deoxy-D-manno-octulosonate  (cytoplasm)
   Genes: G_SQG75863__46__1

39. O16 antigen (x4) core oligosaccharide lipid A transport via ABC system (periplasm to extracellular)
   ATP [cytoplasm] + H2O [cytoplasm] + (O16 antigen)x4 core oligosaccharide lipid A [periplasm] → H+ [cytoplasm] + (O16 antigen)x4 core oligosaccharide lipid A [extracellular] + ADP [cytoplasm] + Phosphate [cytoplasm]
   Genes: (G_SQG76794__46__1 or G_SQG76794__46__1) and G_SQG77971__46__1 and G_SQG77970__46__1 and G_SQG71041__46__1 and G_SQG70209__46__1 and G_SQG77969__46__1 and G_SQG70450__46__1

40. Enterobacterial common antigen transferase (flippase, cytoplasm to periplasm)
   Undecaprenyl-diphospho N-acetylglucosamine-N-acetylmannosaminuronate-N-acetamido-4,6-dideoxy-D-galactose [cytoplasm] → Undecaprenyl-diphospho N-acetylglucosamine-N-acetylmannosaminuronate-N-acetamido-4,6-dideoxy-D-galactose [periplasm]
   Genes: G_SQG78056__46__1

41. Enterobacterial common antigen (x4) core oligosaccharide lipid A transport via ABC system (periplasm to extracellular)
   ATP [cytoplasm] + (enterobacterial common antigen)x4 core oligosaccharide lipid A [periplasm] + H2O [cytoplasm] → H+ [cytoplasm] + ADP [cytoplasm] + Phosphate [cytoplasm] + (enterobacterial common antigen)x4 core oligosaccharide lipid A [extracellular]
   Genes: G_SQG71268__46__1

Genes: G_SQG76536__46__1, G_SQG75863__46__1, G_SQG78068__46__1, G_SQG70462__46__1, G_SQG70091__46__1, G_SQG71180__46__1, G_SQG77968__46__1, G_SQG70394__46__1, G_SQG70406__46__1, G_SQG71453__46__1, G_SQG71462__46__1, G_SQG71455__46__1, G_SQG77971__46__1, G_SQG77983__46__1, G_SQG70315__46__1, G_SQG69604__46__1, G_SQG72042__46__1, G_SQG71550__46__1, G_SQG72040__46__1, G_SQG75594__46__1, G_SQG78067__46__1, G_SQG76794__46__1, G_SQG77970__46__1, G_SQG71041__46__1, G_SQG70209__46__1, G_SQG77969__46__1, G_SQG70450__46__1, G_SQG78056__46__1, G_SQG75857__46__1, G_SQG71268__46__1, G_SQG71181__46__1, G_SQG72043__46__1, G_SQG78100__46__1, G_SQG78099__46__1